A KEGG organism pathway
Organism: Burkholderia pseudomallei 668 (Prokaryotes > Bacteria > Betaproteobacteria > Burkholderia)
The steps and any description are KEGG's general ones. This genome's genes are matched to them by orthology.

Reactions
  L-Tyrosine => L-Tyrosyl-tRNA(Tyr). ATP + L-Tyrosine + tRNA(Tyr) <=> AMP + Diphosphate + L-Tyrosyl-tRNA(Tyr) (R02918, EC 6.1.1.1). Catalysed by tyrosyl-tRNA synthetase: tyrS (BURPS668_3371).
  L-Alanine => L-Alanyl-tRNA. ATP + L-Alanine + tRNA(Ala) <=> AMP + Diphosphate + L-Alanyl-tRNA (R03038, EC 6.1.1.7). Catalysed by alanyl-tRNA synthetase: alaS (BURPS668_1637).
  L-Arginine => L-Arginyl-tRNA(Arg). ATP + L-Arginine + tRNA(Arg) <=> AMP + Diphosphate + L-Arginyl-tRNA(Arg) (R03646, EC 6.1.1.19). Catalysed by arginyl-tRNA synthetase: argS (BURPS668_0410).
  L-Asparaginyl-tRNA(Asn) => L-Aspartyl-tRNA(Asn). L-Asparaginyl-tRNA(Asn) + L-Glutamate + Orthophosphate + ADP <=> L-Aspartyl-tRNA(Asn) + L-Glutamine + ATP + H2O (R04212, EC 6.3.5.6). Catalysed by aspartyl-tRNA(Asn)/glutamyl-tRNA(Gln) amidotransferase subunit A: gatA (BURPS668_0172), BURPS668_2912; aspartyl-tRNA(Asn)/glutamyl-tRNA(Gln) amidotransferase subunit B: gatB (BURPS668_0173); aspartyl-tRNA(Asn)/glutamyl-tRNA(Gln) amidotransferase subunit C: gatC (BURPS668_0171).
  L-Cysteine => L-Cysteinyl-tRNA(Cys). ATP + L-Cysteine + tRNA(Cys) <=> AMP + Diphosphate + L-Cysteinyl-tRNA(Cys) (R03650, EC 6.1.1.16). Catalysed by cysteinyl-tRNA synthetase: cysS (BURPS668_2545).
  L-Glutamine => Glutaminyl-tRNA. ATP + L-Glutamine + tRNA(Gln) <=> AMP + Diphosphate + Glutaminyl-tRNA (R03652, EC 6.1.1.18). Catalysed by glutaminyl-tRNA synthetase: glnS (BURPS668_1633).
  Glutaminyl-tRNA => L-Glutamyl-tRNA(Gln). Glutaminyl-tRNA + L-Glutamate + Orthophosphate + ADP <=> L-Glutamyl-tRNA(Gln) + L-Glutamine + ATP + H2O (R03905, EC 6.3.5.7). Catalysed by aspartyl-tRNA(Asn)/glutamyl-tRNA(Gln) amidotransferase subunit A: gatA, BURPS668_2912; aspartyl-tRNA(Asn)/glutamyl-tRNA(Gln) amidotransferase subunit B: gatB; aspartyl-tRNA(Asn)/glutamyl-tRNA(Gln) amidotransferase subunit C: gatC.
  Glycine => Glycyl-tRNA(Gly). ATP + Glycine + tRNA(Gly) <=> AMP + Diphosphate + Glycyl-tRNA(Gly) (R03654, EC 6.1.1.14). Catalysed by glycyl-tRNA synthetase alpha chain: glyQ (BURPS668_0702); glycyl-tRNA synthetase beta chain: glyS (BURPS668_0701).
  L-Histidine => L-Histidyl-tRNA(His). ATP + L-Histidine + tRNA(His) <=> AMP + Diphosphate + L-Histidyl-tRNA(His) (R03655, EC 6.1.1.21). Catalysed by histidyl-tRNA synthetase: hisS (BURPS668_2189).
  L-Isoleucine => L-Isoleucyl-tRNA(Ile). ATP + L-Isoleucine + tRNA(Ile) <=> AMP + Diphosphate + L-Isoleucyl-tRNA(Ile) (R03656, EC 6.1.1.5). Catalysed by isoleucyl-tRNA synthetase: ileS_2 (BURPS668_A1869), ileS_1 (BURPS668_0967).
  L-Leucine => L-Leucyl-tRNA. ATP + L-Leucine + tRNA(Leu) <=> AMP + Diphosphate + L-Leucyl-tRNA (R03657, EC 6.1.1.4). Catalysed by leucyl-tRNA synthetase: leuS (BURPS668_3415), BURPS668_A1209.
  L-Lysine => L-Lysyl-tRNA. ATP + L-Lysine + tRNA(Lys) <=> AMP + Diphosphate + L-Lysyl-tRNA (R03658, EC 6.1.1.6). Catalysed by lysyl-tRNA synthetase, class II: lysS (BURPS668_2591).
  L-Methionine => L-Methionyl-tRNA. ATP + L-Methionine + tRNA(Met) <=> AMP + Diphosphate + L-Methionyl-tRNA (R03659, EC 6.1.1.10). Catalysed by methionyl-tRNA synthetase: metG (BURPS668_1052).
  L-Methionyl-tRNA + 10-Formyltetrahydrofolate <=> Tetrahydrofolate + N-Formylmethionyl-tRNA (R03940, EC 2.1.2.9). Catalysed by methionyl-tRNA formyltransferase: fmt (BURPS668_0151), arnA (BURPS668_2239).
  L-Phenylalanine => L-Phenylalanyl-tRNA(Phe). ATP + L-Phenylalanine + tRNA(Phe) <=> AMP + Diphosphate + L-Phenylalanyl-tRNA(Phe) (R03660, EC 6.1.1.20). Catalysed by phenylalanyl-tRNA synthetase alpha chain: pheS (BURPS668_1716); phenylalanyl-tRNA synthetase beta chain: pheT (BURPS668_1717).
  L-Proline => L-Prolyl-tRNA(Pro). ATP + L-Proline + tRNA(Pro) <=> AMP + Diphosphate + L-Prolyl-tRNA(Pro) (R03661, EC 6.1.1.15). Catalysed by prolyl-tRNA synthetase: proS (BURPS668_3482).
  L-Serine => L-Seryl-tRNA(Ser). ATP + L-Serine + tRNA(Ser) <=> AMP + Diphosphate + L-Seryl-tRNA(Ser) (R03662, EC 6.1.1.11). Catalysed by seryl-tRNA synthetase: serS (BURPS668_2986).
  L-Threonine => L-Threonyl-tRNA(Thr). ATP + L-Threonine + tRNA(Thr) <=> AMP + Diphosphate + L-Threonyl-tRNA(Thr) (R03663, EC 6.1.1.3). Catalysed by threonyl-tRNA synthetase: thrS (BURPS668_1712).
  L-Tryptophan => L-Tryptophanyl-tRNA(Trp). ATP + L-Tryptophan + tRNA(Trp) <=> AMP + Diphosphate + L-Tryptophanyl-tRNA(Trp) (R03664, EC 6.1.1.2). Catalysed by tryptophanyl-tRNA synthetase: trpS (BURPS668_A2670), trpS (BURPS668_2567).
  L-Valine => L-Valyl-tRNA(Val). ATP + L-Valine + tRNA(Val) <=> AMP + Diphosphate + L-Valyl-tRNA(Val) (R03665, EC 6.1.1.9). Catalysed by valyl-tRNA synthetase: valS (BURPS668_1669).
  L-Aspartate => L-Aspartyl-tRNA(Asp). tRNA(Asp) + L-Aspartate + ATP <=> L-Aspartyl-tRNA(Asp) + Diphosphate + AMP (R05577, EC 6.1.1.12). Catalysed by aspartyl-tRNA synthetase: aspS (BURPS668_0675).
  L-Glutamate => L-Glutamyl-tRNA(Glu). tRNA(Glu) + L-Glutamate + ATP <=> L-Glutamyl-tRNA(Glu) + Diphosphate + AMP (R05578, EC 6.1.1.17). Catalysed by glutamyl-tRNA synthetase: gltX (BURPS668_2487).
  L-Serine => L-Seryl-tRNA(Sec). ATP + L-Serine + tRNA(Sec) <=> AMP + Diphosphate + L-Seryl-tRNA(Sec) (R08218, EC 6.1.1.11). Catalysed by seryl-tRNA synthetase: serS.
  L-Seryl-tRNA(Sec) => L-Selenocysteinyl-tRNA(Sec). L-Seryl-tRNA(Sec) + Selenophosphoric acid <=> L-Selenocysteinyl-tRNA(Sec) + Orthophosphate (R08219, EC 2.9.1.1). Catalysed by L-seryl-tRNA(Ser) seleniumtransferase: selA (BURPS668_A2392).

Other genes on the map
  BURPS668_2486: tRNA-Ala [K14218]
  BURPS668_1330: tRNA-Ala [K14218]
  BURPS668_3541: tRNA-Ala [K14218]
  BURPS668_3770: tRNA-Ala [K14218]
  BURPS668_A0593: tRNA-Ala [K14218]
  BURPS668_3815: tRNA-Ala [K14218]
  BURPS668_2945: tRNA-Arg [K14219]
  BURPS668_2946: tRNA-Arg [K14219]
  BURPS668_3916: tRNA-Arg [K14219]
  BURPS668_1126: tRNA-Arg [K14219]
  BURPS668_1514: tRNA-Arg [K14219]
  BURPS668_2815: tRNA-Asn [K14220]
  BURPS668_2816: tRNA-Asn [K14220]
  BURPS668_2482: tRNA-Asp [K14221]
  BURPS668_2484: tRNA-Asp [K14221]
  BURPS668_2313: tRNA-Asp [K14221]
  BURPS668_2765: tRNA-Cys [K14222]
  BURPS668_A1473: tRNA-Cys [K14222]
  BURPS668_0570: tRNA-Gln [K14223]
  BURPS668_2483: tRNA-Glu [K14224]
  BURPS668_2485: tRNA-Glu [K14224]
  BURPS668_3764: tRNA-Gly [K14225]
  BURPS668_3055: tRNA-Gly [K14225]
  BURPS668_2766: tRNA-Gly [K14225]
  BURPS668_2767: tRNA-Gly [K14225]
  BURPS668_1828: tRNA-His [K14226]
  BURPS668_1329: tRNA-Ile [K14227]
  BURPS668_3771: tRNA-Ile [K14227]
  BURPS668_A0592: tRNA-Ile [K14227]
  BURPS668_3542: tRNA-Ile [K14227]
  BURPS668_A1149: tRNA-Leu [K14228]
  BURPS668_1289: tRNA-Leu [K14228]
  BURPS668_1003: tRNA-Leu [K14228]
  BURPS668_1796: tRNA-Leu [K14228]
  BURPS668_1797: tRNA-Leu [K14228]
  BURPS668_2346: tRNA-Leu [K14228]
  BURPS668_3206: tRNA-Lys [K14229]
  BURPS668_0140: tRNA-Lys [K14229]
  BURPS668_A2524: tRNA-Met [K14230]
  BURPS668_0805: tRNA-Met [K14230]
  BURPS668_1813: tRNA-Met [K14230]
  BURPS668_2621: tRNA-Met [K14230]
  BURPS668_0159: tRNA-Phe [K14231]
  BURPS668_3492: tRNA-Pro [K14232]
  BURPS668_1501: tRNA-Pro [K14232]
  BURPS668_1722: tRNA-Pro [K14232]
  BURPS668_2538: tRNA-Ser [K14233]
  BURPS668_2954: tRNA-Ser [K14233]
  BURPS668_2985: tRNA-Ser [K14233]
  BURPS668_A0631: tRNA-Ser [K14233]
  BURPS668_3763: tRNA-Thr [K14234]
  BURPS668_2927: tRNA-Thr [K14234]
  BURPS668_3645: tRNA-Thr [K14234]
  BURPS668_3761: tRNA-Trp [K14235]
  BURPS668_3765: tRNA-Tyr [K14236]
  BURPS668_2650: tRNA-Val [K14237]
  BURPS668_1710: tRNA-Val [K14237]
  BURPS668_A2904: tRNA-Val [K14237]
  BURPS668_2318: tRNA-Val [K14237]

Name of this pathway: Aminoacyl-tRNA biosynthesis - Burkholderia pseudomallei 668
KEGG pathway bpd00970
Class: Genetic Information Processing > Translation
